PWY-8359 in an organism or community that the file does not name
Subsystem of B_producta (DriesClose/Validation-PaRMMoSaHN), a genome-scale metabolic model of an organism or community that the file does not name. It holds 5 reactions and 4 genes.

1. L-Serine hydro-lyase (adding homocysteine), EC 4.2.1.22, 4.2.1.21
   L-Serine + Homocysteine <=> H2O + Cystathionine  (cytosol)
   Genes: OCPOBL_12690 or OCPOBL_17440
   KEGG R01289; MetaNetX MNXR106903

2. L-Serine hydro-lyase (adding homocysteine), EC 4.2.1.22, 4.2.1.21
   L-Serine + Selenohomocysteine <=> H2O + Selenocystathionine  (cytosol)
   Genes: OCPOBL_12690 or OCPOBL_17440
   KEGG R04942; MetaNetX MNXR104317

3. L-serine hydro-lyase (adding homocysteine; L-cystathionine-forming), EC 4.2.1.22, 4.2.1.21
   L-Serine + Homocysteine <=> H2O + (2R)-2-azaniumyl-4-{[(2R)-2-azaniumyl-2-carboxylatoethyl]sulfanyl}butanoate  (cytosol)
   Genes: OCPOBL_12690 or OCPOBL_17440

4. L-cysteine hydrogen-sulfide-lyase (adding sulfite; L-cysteate-forming), EC 4.4.1.10
   L-Cysteine + Sulfite => H+ + H2S + L-Cysteate  (cytosol)
   Genes: OCPOBL_12685 or OCPOBL_20255
   KEGG R00901; MetaNetX MNXR106739

5. L-serine hydro-lyase (adding hydrogen sulfide, L-cysteine-forming), EC 4.2.1.22, 4.2.1.21
   H+ + L-Serine + H2S <=> H2O + L-Cysteine  (cytosol)
   Genes: OCPOBL_12690 or OCPOBL_17440
   KEGG R00891; MetaNetX MNXR96986

Genes: OCPOBL_12685, OCPOBL_20255, OCPOBL_12690, OCPOBL_17440